AGORA2 Bacillus altitudinis S 1: Beta-alanine metabolism
Organism: Bacillus altitudinis S 1
4 reactions and 4 genes.

1. Aminobutyraldehyde Dehydrogenase (ABUTD), EC 1.2.1.-, 1.2.1.19, 1.2.1.3
   4-Aminobutanal + Water + Nicotinamide adenine dinucleotide -> 4-Aminobutanoate + 2 proton + Nicotinamide adenine dinucleotide - reduced  (cytosol)
   Genes: Bacillus_altitudinis_S_1__.RAST.CDS.1043 or Bacillus_altitudinis_S_1__.RAST.CDS.3727 or Bacillus_altitudinis_S_1__.RAST.CDS.683

2. 4-Aminobutyraldehyde:nad[c]+ oxidoreductase (ABUTR), EC 1.2.1.3
   4-Aminobutanal + Water + Nicotinamide adenine dinucleotide phosphate <-> 4-Aminobutanoate + 2 proton + Nicotinamide adenine dinucleotide phosphate - reduced  (cytosol)
   Genes: Bacillus_altitudinis_S_1__.RAST.CDS.1043 or Bacillus_altitudinis_S_1__.RAST.CDS.3727 or Bacillus_altitudinis_S_1__.RAST.CDS.683

3. Aspartate 1-Decarboxylase (ASP1DC), EC 4.1.1.11, 4.1.1.15
   L-aspartate + proton -> beta-alanine + Carbon dioxide  (cytosol)
   Genes: 1076692.3.3197.peg

4. Beta-Aminopropion Aldehyde:NAD+ Oxidoreductase (BAMPPALDOX)
   beta-Aminopropion aldehyde + Water + Nicotinamide adenine dinucleotide -> beta-alanine + 2 proton + Nicotinamide adenine dinucleotide - reduced  (cytosol)
   Genes: Bacillus_altitudinis_S_1__.RAST.CDS.1043 or Bacillus_altitudinis_S_1__.RAST.CDS.683 or Bacillus_altitudinis_S_1__.RAST.CDS.3727

Genes: Bacillus_altitudinis_S_1__.RAST.CDS.1043, Bacillus_altitudinis_S_1__.RAST.CDS.3727, Bacillus_altitudinis_S_1__.RAST.CDS.683, 1076692.3.3197.peg